AGORA2 Bacillus cereus B5 2: Plant polysaccharide degradation
Organism: Bacillus cereus B5 2
5 reactions and 3 genes.

reaction | equation | compartment | EC | gene rule | PMID
ABGAFT: UDP-apiose:apigenin 7-O-beta-D-glucoside 2-O-beta-D-apiofuranosyltransferase | Apigenin 7-O-beta-D-glucoside + UDP-apiose <-> Apigenin 7-O-[beta-D-apiosyl-(1->2)-beta-D-glucoside] + H+ + UDP | cytosol | - | KQ3_RS20915 | -
KESTOASEe: Beta-2-1 fructan degradation, extracellular | 2 H2O + Kestose (2 fru, 1 glc inulin-type fructo-oligosaccharide) -> 2 D-Fructose + D-glucose | extracellular space | 3.2.1.65 | - | -
KESTOPTASEe: Beta-2-1 fructan degradation, extracellular | 4 H2O + Kestopentaose (4 fru, 1 glc inulin-type fructo-oligosaccharide) -> 4 D-Fructose + D-glucose | extracellular space | 3.2.1.65 | - | -
KESTOTTRASEe: Beta-2-1 fructan degradation, extracellular | 3 H2O + Kestotetraose (3 fru, 1 glc inulin-type fructo-oligosaccharide) -> 3 D-Fructose + D-glucose | extracellular space | 3.2.1.65 | - | -
SUCR: sucrose hydrolyzing enzyme | H2O + Sucrose -> D-Fructose + D-glucose | cytosol | 3.2.1.26 | KQ3_RS18880 or WP_033659764.1 | -